Lysine metabolism in Pseudomonas putida KT2440
Subsystem of iJN1463_naringenin_mod (SBGlab/introduccion_a_FLYCOP), a genome-scale metabolic model of Pseudomonas putida KT2440. It holds 21 reactions and 18 genes.
The model file names no subsystems; reactions are grouped by the subsystem or pathway that their identifiers have in BiGG, VMH, KEGG or MetaCyc, so a group may be only a fragment of its pathway.

- L-Lysine + O2 -> 5-Aminopentanamide + CO2 + H+ + H2O in the cytosol. Lysine oxygenase (EC 1.13.12.2), encoded by PP_0383.
- 5-Aminopentanamide + H+ + H2O -> 5-Aminopentanoate + Ammonium in the cytosol. 5 aminopentanamide amidohydrolase, encoded by PP_0382.
- 5-Aminopentanoate + 2-Oxoglutarate <-> L-Glutamate + 5-Oxopentanoate in the cytosol. 5-aminopentanoate:2-oxoglutarate aminotransferase (EC 2.6.1.48), encoded by PP_0214.
- 2 Oxoadipate + L-Glutamate <-> L 2 Aminoadipate + 2-Oxoglutarate in the cytosol. 2 aminoadipate transaminase (EC 2.6.1.39), no gene assigned.
- 2-Oxoglutarate + D-Lysine <-> 6-Amino-2-oxohexanoate + D-Glutamate in the cytosol. D Lysine2 oxoglutarate aminotransferase, encoded by PP_3590.
- 6-Amino-2-oxohexanoate <-> Delta1-Piperideine-2-carboxylate + H2O in the cytosol. PPD2CSPp spontaneous cyclization reaction, encoded by PP_s0001.
- Delta1-Piperideine-2-carboxylate + H+ + Nicotinamide adenine dinucleotide phosphate - reduced -> L-pipecolic acid; piperidine-2-carboxylic acid + Nicotinamide adenine dinucleotide phosphate in the cytosol. L PipecolateNADP 2 oxidoreductase (EC 1.5.1.1, 1.5.1.21, 1.5.1.25), encoded by PP_3591.
- L-pipecolic acid; piperidine-2-carboxylic acid + O2 -> H+ + Hydrogen peroxide + 2,3,4,5-Tetrahydropyridine-2-carboxylate in the cytosol. L Pipecolateoxygen 1 6 oxidoreductase (EC 1.5.3.7), encoded by PP_5257.
- H+ + H2O + 2,3,4,5-Tetrahydropyridine-2-carboxylate <-> L 2 Aminoadipate 6 semialdehyde in the cytosol. AAPSAS (EC 1.2.1.31, 1.4.1.18), encoded by PP_s0001.
- L 2 Aminoadipate 6 semialdehyde + H2O + Nicotinamide adenine dinucleotide -> L 2 Aminoadipate + 2 H+ + Nicotinamide adenine dinucleotide - reduced in the cytosol. L-aminoadipate-semialdehyde dehydrogenase (NADH) (EC 1.2.1.31), encoded by PP_5258.
- D-Lysine + Pyruvate <-> 6-Amino-2-oxohexanoate + D-Alanine in the cytosol. D Lysinepyruvate aminotransferase, encoded by PP_3590.
- 2-Oxoglutarate + Glutarate + O2 -> CO2 + Succinate + (S)-2-Hydroxyglutarate in the cytosol. Glutarate hydroxylase, encoded by PP_2909.
- 1,5-Diaminopentane + 2-Oxoglutarate -> L-Glutamate + H+ + H2O + Piperideine in the cytosol. Cadaverine aminotranferase, no gene assigned.
- 2 H2O + Nicotinamide adenine dinucleotide + Piperideine -> 5-Aminopentanoate + H+ + Nicotinamide adenine dinucleotide - reduced in the cytosol. Piperideine dehydrogenase (EC 1.5.1), no gene assigned.
- H2O + Nicotinamide adenine dinucleotide + 5-Oxopentanoate <-> Glutarate + 2 H+ + Nicotinamide adenine dinucleotide - reduced in the cytosol. Glutarate-semialdehyde:NAD+ oxidoreductase (EC 1.2.1.20), encoded by PP_0213.
- ATP + Coenzyme A + Glutarate -> ADP + Glutaryl-CoA mitochondria + Phosphate in the cytosol. Glutaryl-CoA synthetase (EC 6.2.1.6), no gene assigned.
- Flavin adenine dinucleotide oxidized + Glutaryl-CoA mitochondria + H+ -> Crotonoyl-CoA + CO2 + Flavin adenine dinucleotide reduced in the cytosol. Glutaryl-CoA dehydrogenase (citosol) (EC 1.3.8.6, 1.3.99.7), encoded by PP_0158.
- L-Lysine <-> D-Lysine in the cytosol. Lysine racemase (EC 5.1.1.5, 5.1.1.9), encoded by PP_3722.
- Flavin adenine dinucleotide oxidized + H2O + D-Lysine -> 6-Amino-2-oxohexanoate + Flavin adenine dinucleotide reduced + Ammonium in the cytosol. D Amino acid dehydrogenase, encoded by PP_3596 or PP_5270 or PP_4434 or PP_2246.
- 2 Oxoadipate + H+ + Lipoamide -> S-Glutaryldihydrolipoamide + CO2 in the cytosol. 2 Oxoadipatelipoamde 2 oxidoreductase decarboxylating and acceptor succinylating (EC 1.2.4.2), encoded by PP_4188.
- S-Glutaryldihydrolipoamide + Coenzyme A -> Dihydrolipoamide + Glutaryl-CoA mitochondria in the cytosol. Glutaryl CoAdihydrolipoamide S succinyltransferase (EC 2.3.1.61), encoded by PP_4189.

Genes: PP_3591, PP_s0001, PP_0382, PP_0214, PP_3596, PP_5270, PP_4434, PP_2246, PP_3590, PP_4189, PP_0158, PP_5257, PP_0383, PP_3722, PP_4188, PP_0213, PP_2909, PP_5258